# Biosynthesis of cofactors - Acinetobacter sp. TGL-Y2 (part 2 of 2)
KEGG pathway acv01240
Organism: Acinetobacter sp. TGL-Y2 (Prokaryotes > Bacteria > other Gammaproteobacteria > Acinetobacter)
The steps and any description are KEGG's general ones. This genome's genes are matched to them by orthology.

[Ubiquinone biosynthesis, prokaryotes, chorismate (+ polyprenyl-PP) => ubiquinol (module M00117, partly present)]
Step 2: 4-Hydroxybenzoate + all-trans-Polyprenyl diphosphate => 4-Hydroxy-3-polyprenylbenzoate. all-trans-Polyprenyl diphosphate + 4-Hydroxybenzoate <=> 4-Hydroxy-3-polyprenylbenzoate + Diphosphate (R05000, EC 2.5.1.39). Catalysed by 4-hydroxybenzoate polyprenyltransferase: ubiA (AMD27_11240).
Step 3: 4-Hydroxy-3-polyprenylbenzoate => 2-Polyprenylphenol. Reaction R04985. No gene is listed for this step.
Step 4: 2-Polyprenylphenol => 2-Polyprenyl-6-hydroxyphenol. 2-Polyprenylphenol + NADPH + H+ + Oxygen <=> 2-Polyprenyl-6-hydroxyphenol + NADP+ + H2O (R08768, EC 1.14.13.240). Catalysed by 2-polyprenylphenol 6-hydroxylase: AMD27_04880.
Step 5: 2-Polyprenyl-6-hydroxyphenol => 2-Polyprenyl-6-methoxyphenol. 2-Polyprenyl-6-hydroxyphenol + S-Adenosyl-L-methionine <=> 2-Polyprenyl-6-methoxyphenol + S-Adenosyl-L-homocysteine (R08769, EC 2.1.1.222). Catalysed by 2-polyprenyl-6-hydroxyphenyl methylase / 3-demethylubiquinone-9 3-methyltransferase: AMD27_00270.
Step 6: 2-Polyprenyl-6-methoxyphenol => 2-Methoxy-6-all-trans-polyprenyl-1,4-benzoquinol. 2-Polyprenyl-6-methoxyphenol + Oxygen <=> 2-Methoxy-6-all-trans-polyprenyl-1,4-benzoquinol + H2O (R12658, EC 1.14.13.-). Catalysed by 2-octaprenyl-6-methoxyphenol hydroxylase: AMD27_04875.
Step 7: 2-Methoxy-6-all-trans-polyprenyl-1,4-benzoquinol => 5-Methoxy-2-methyl-3-(all-trans-polyprenyl)benzene-1,4-diol. S-Adenosyl-L-methionine + 2-Methoxy-6-all-trans-polyprenyl-1,4-benzoquinol <=> S-Adenosyl-L-homocysteine + 5-Methoxy-2-methyl-3-(all-trans-polyprenyl)benzene-1,4-diol (R09737, EC 2.1.1.201). Catalysed by demethylmenaquinone methyltransferase / 2-methoxy-6-polyprenyl-1,4-benzoquinol methylase: AMD27_14525.
Step 8: 5-Methoxy-2-methyl-3-(all-trans-polyprenyl)benzene-1,4-diol => 3-Demethylubiquinol. 5-Methoxy-2-methyl-3-(all-trans-polyprenyl)benzene-1,4-diol + Reduced acceptor + Oxygen <=> 3-Demethylubiquinol + Acceptor + H2O (R12067, EC 1.14.99.60). Catalysed by 3-demethoxyubiquinol 3-hydroxylase: AMD27_09815.
Step 9: 3-Demethylubiquinol => Ubiquinol. S-Adenosyl-L-methionine + 3-Demethylubiquinol <=> S-Adenosyl-L-homocysteine + Ubiquinol (R12657, EC 2.1.1.64). Catalysed by 2-polyprenyl-6-hydroxyphenyl methylase / 3-demethylubiquinone-9 3-methyltransferase: AMD27_00270.

[De novo pyrimidine biosynthesis, glutamine (+ PRPP) => UMP (module M00051, partly present)]
Step 1: L-Glutamine => Carbamoyl phosphate. 2 ATP + L-Glutamine + HCO3- + H2O <=> 2 ADP + Orthophosphate + L-Glutamate + Carbamoyl phosphate (R00575, EC 6.3.5.5). Catalysed by carbamoyl-phosphate synthase large subunit: carB (AMD27_11610); carbamoyl-phosphate synthase small subunit: AMD27_11605.
Step 2: Carbamoyl phosphate => N-Carbamoyl-L-aspartate. Carbamoyl phosphate + L-Aspartate <=> Orthophosphate + N-Carbamoyl-L-aspartate (R01397, EC 2.1.3.2). Catalysed by aspartate carbamoyltransferase catalytic subunit: AMD27_10200.
Step 3: N-Carbamoyl-L-aspartate => (S)-Dihydroorotate. (S)-Dihydroorotate + H2O <=> N-Carbamoyl-L-aspartate (R01993, EC 3.5.2.3). Catalysed by dihydroorotase: AMD27_10195, AMD27_11045.
Step 4: (S)-Dihydroorotate => Orotate. (S)-Dihydroorotate + Quinone <=> Orotate + Hydroquinone (R01868, EC 1.3.5.2). Catalysed by dihydroorotate dehydrogenase: AMD27_10070.
Step 5: Orotate + 5-Phospho-alpha-D-ribose 1-diphosphate => Orotidine 5'-phosphate. Orotidine 5'-phosphate + Diphosphate <=> Orotate + 5-Phospho-alpha-D-ribose 1-diphosphate (R01870, EC 2.4.2.10). Catalysed by orotate phosphoribosyltransferase: pyrE (AMD27_15345).
Step 6: Orotidine 5'-phosphate => UMP. Orotidine 5'-phosphate <=> UMP + CO2 (R00965, EC 4.1.1.23). Catalysed by orotidine-5'-phosphate decarboxylase: AMD27_09560.

[NAD biosynthesis, aspartate => quinolinate => NAD (module M00115, partly present)]
Step 1: L-Aspartate => Iminoaspartate. L-Aspartate + Oxygen <=> Iminoaspartate + Hydrogen peroxide (R00481, EC 1.4.3.16). Catalysed by L-aspartate oxidase: AMD27_05845. Alternatively: L-Aspartate + NAD+ <=> Iminoaspartate + NADH + H+ (R07410, EC 1.4.1.21). Catalysed by aspartate dehydrogenase: AMD27_03990. Alternatively: L-Aspartate + NADP+ <=> Iminoaspartate + NADPH + H+ (R07407, EC 1.4.1.21). Catalysed by aspartate dehydrogenase: AMD27_03990.
Step 2: Iminoaspartate => Quinolinate. Quinolinate + 2 H2O + Orthophosphate <=> Iminoaspartate + Glycerone phosphate (R04292, EC 2.5.1.72). Catalysed by quinolinate synthase: AMD27_03215.
Step 3: Quinolinate => Nicotinate D-ribonucleotide. Nicotinate D-ribonucleotide + Diphosphate + CO2 <=> Quinolinate + 5-Phospho-alpha-D-ribose 1-diphosphate (R03348, EC 2.4.2.19). Catalysed by nicotinate-nucleotide pyrophosphorylase (carboxylating): AMD27_00325.
Step 4: Nicotinate D-ribonucleotide => Deamino-NAD+. Reaction R03005. No gene is listed for this step.
Step 5: Deamino-NAD+ => NAD+. ATP + Deamino-NAD+ + L-Glutamine + H2O <=> AMP + Diphosphate + NAD+ + L-Glutamate (R00257, EC 6.3.5.1). Catalysed by NAD+ synthase (glutamine-hydrolysing): AMD27_04600.

[Pyridoxal phosphate biosynthesis, erythrose-4P => pyridoxal-P (module M00124, partly present)]
Step 1: D-Erythrose 4-phosphate <=> 4-Phospho-D-erythronate. Reaction R01825. No gene is listed for this step.
Step 2: 4-Phospho-D-erythronate <=> 2-Oxo-3-hydroxy-4-phosphobutanoate. 4-Phospho-D-erythronate + NAD+ <=> 2-Oxo-3-hydroxy-4-phosphobutanoate + NADH + H+ (R04210, EC 1.1.1.290). Catalysed by erythronate-4-phosphate dehydrogenase: AMD27_10895.
Step 3: 2-Oxo-3-hydroxy-4-phosphobutanoate <=> O-Phospho-4-hydroxy-L-threonine. O-Phospho-4-hydroxy-L-threonine + 2-Oxoglutarate <=> 2-Oxo-3-hydroxy-4-phosphobutanoate + L-Glutamate (R05085, EC 2.6.1.52). Catalysed by phosphoserine aminotransferase: AMD27_11070.
Step 4: O-Phospho-4-hydroxy-L-threonine => 2-Amino-3-oxo-4-phosphonooxybutyrate. O-Phospho-4-hydroxy-L-threonine + NAD+ <=> 2-Amino-3-oxo-4-phosphonooxybutyrate + NADH + H+ (R05681, EC 1.1.1.262). Catalysed by 4-hydroxythreonine-4-phosphate dehydrogenase: AMD27_03000.
Step 5: 2-Amino-3-oxo-4-phosphonooxybutyrate => 3-Amino-2-oxopropyl phosphate. 2-Amino-3-oxo-4-phosphonooxybutyrate <=> 3-Amino-2-oxopropyl phosphate + CO2 (R07406, EC 1.1.1.262). Catalysed by 4-hydroxythreonine-4-phosphate dehydrogenase: AMD27_03000.
Step 6: 3-Amino-2-oxopropyl phosphate => Pyridoxine phosphate. 3-Amino-2-oxopropyl phosphate + 1-Deoxy-D-xylulose 5-phosphate <=> Pyridoxine phosphate + Orthophosphate + 2 H2O (R05838, EC 2.6.99.2). Catalysed by pyridoxine 5-phosphate synthase: AMD27_05930.
Step 7: Pyridoxine phosphate => Pyridoxal phosphate. Pyridoxine phosphate + Oxygen <=> Hydrogen peroxide + Pyridoxal phosphate (R00278, EC 1.4.3.5). Catalysed by pyridoxamine 5'-phosphate oxidase: AMD27_15255.

[Thiamine biosynthesis, prokaryotes, AIR (+ DXP/glycine) => TMP/TPP (module M00895, partly present)]
Step 1: Sulfur-carrier protein => Adenylyl-[sulfur-carrier protein]. Reaction R07459. No gene is listed for this step.
Step 2: Adenylyl-[sulfur-carrier protein] => Thiocarboxy-[sulfur-carrier protein]. Reaction R07461. No gene is listed for this step.
Step 3: New starting compound: Glycine => Iminoglycine. Glycine + Oxygen <=> Iminoglycine + Hydrogen peroxide (R07463, EC 1.4.3.19). Catalysed by glycine oxidase: AMD27_03730.
Step 4: 1-Deoxy-D-xylulose 5-phosphate + Iminoglycine + Thiocarboxy-[sulfur-carrier protein] => 2-[(2R,5Z)-2-Carboxy-4-methylthiazol-5(2H)-ylidene]ethyl phosphate. 1-Deoxy-D-xylulose 5-phosphate + Iminoglycine + Thiocarboxy-[sulfur-carrier protein] <=> 2-[(2R,5Z)-2-Carboxy-4-methylthiazol-5(2H)-ylidene]ethyl phosphate + Sulfur-carrier protein + 2 H2O (R10247, EC 2.8.1.10). Catalysed by thiazole synthase: AMD27_10135.
Step 5: 2-[(2R,5Z)-2-Carboxy-4-methylthiazol-5(2H)-ylidene]ethyl phosphate => 2-(2-Carboxy-4-methylthiazol-5-yl)ethyl phosphate. Reaction R09977. No gene is listed for this step.
Step 6: New starting compound: Aminoimidazole ribotide => 4-Amino-2-methyl-5-(phosphooxymethyl)pyrimidine. Aminoimidazole ribotide + S-Adenosyl-L-methionine <=> 4-Amino-2-methyl-5-(phosphooxymethyl)pyrimidine + 5'-Deoxyadenosine + L-Methionine + Formate + CO (R03472, EC 4.1.99.17). Catalysed by phosphomethylpyrimidine synthase: AMD27_01080.
Step 7: 4-Amino-2-methyl-5-(phosphooxymethyl)pyrimidine => 4-Amino-5-hydroxymethyl-2-methylpyrimidine diphosphate. ATP + 4-Amino-2-methyl-5-(phosphooxymethyl)pyrimidine <=> ADP + 4-Amino-5-hydroxymethyl-2-methylpyrimidine diphosphate (R04509, EC 2.7.4.7). Catalysed by hydroxymethylpyrimidine/phosphomethylpyrimidine kinase: AMD27_03465.
Step 8: 4-Amino-5-hydroxymethyl-2-methylpyrimidine diphosphate + 2-(2-Carboxy-4-methylthiazol-5-yl)ethyl phosphate => Thiamin monophosphate. 4-Amino-5-hydroxymethyl-2-methylpyrimidine diphosphate + 2-(2-Carboxy-4-methylthiazol-5-yl)ethyl phosphate <=> Thiamin monophosphate + Diphosphate + CO2 (R10712, EC 2.5.1.3). Catalysed by thiamine-phosphate pyrophosphorylase: AMD27_05495.
Step 9: Thiamin monophosphate => Thiamin diphosphate. ATP + Thiamin monophosphate <=> ADP + Thiamin diphosphate (R00617, EC 2.7.4.16). Catalysed by thiamine-monophosphate kinase: AMD27_15625.

[Molybdenum cofactor biosynthesis, GTP => molybdenum cofactor (module M00880, partly present)]
Step 1: GTP => (8S)-3',8-Cyclo-7,8-dihydroguanosine 5'-triphosphate. GTP + S-Adenosyl-L-methionine + Reduced acceptor <=> (8S)-3',8-Cyclo-7,8-dihydroguanosine 5'-triphosphate + 5'-Deoxyadenosine + L-Methionine + Acceptor (R09394, EC 4.1.99.22). Catalysed by GTP 3',8-cyclase: AMD27_07780.
Step 2: (8S)-3',8-Cyclo-7,8-dihydroguanosine 5'-triphosphate => Precursor Z. (8S)-3',8-Cyclo-7,8-dihydroguanosine 5'-triphosphate + H2O <=> Precursor Z + Diphosphate (R11372, EC 4.6.1.17). Catalysed by cyclic pyranopterin monophosphate synthase: AMD27_07795.
Step 3: Precursor Z => Molybdopterin. Precursor Z + 2 Thiocarboxy-[sulfur-carrier protein] <=> Molybdopterin + 2 Sulfur-carrier protein (R09395, EC 2.8.1.12). Catalysed by molybdopterin synthase catalytic subunit: AMD27_07790.
Step 4: Molybdopterin => Adenylated molybdopterin. Reaction R09726. No gene is listed for this step.
Step 5: Adenylated molybdopterin => Molybdoenzyme molybdenum cofactor. Adenylated molybdopterin + Molybdate <=> Molybdoenzyme molybdenum cofactor + AMP + H2O (R09735, EC 2.10.1.1). Catalysed by molybdopterin molybdotransferase: AMD27_07800.

[C1-unit interconversion, prokaryotes (module M00140, partly present)]
Step 1: Tetrahydrofolate => 5,10-Methylenetetrahydrofolate. 5,10-Methylenetetrahydrofolate + Glycine + H2O <=> Tetrahydrofolate + L-Serine (R00945, EC 2.1.2.1). Catalysed by glycine hydroxymethyltransferase: glyA (AMD27_10665).
Step 2: 5,10-Methylenetetrahydrofolate <=> 5,10-Methenyltetrahydrofolate. 5,10-Methylenetetrahydrofolate + NADP+ <=> 5,10-Methenyltetrahydrofolate + NADPH (R01220, EC 1.5.1.5). Catalysed by methylenetetrahydrofolate dehydrogenase (NADP+) / methenyltetrahydrofolate cyclohydrolase: AMD27_11535.
Step 3: 5,10-Methenyltetrahydrofolate <=> 10-Formyltetrahydrofolate. 5,10-Methenyltetrahydrofolate + H2O <=> 10-Formyltetrahydrofolate + H+ (R01655, EC 3.5.4.9). Catalysed by methylenetetrahydrofolate dehydrogenase (NADP+) / methenyltetrahydrofolate cyclohydrolase: AMD27_11535.
Step 4: 10-Formyltetrahydrofolate => Tetrahydrofolate. Reaction R00943. No gene is listed for this step.

[Further reactions]
  Demethylmenaquinol => Menaquinol. Demethylmenaquinol + S-Adenosyl-L-methionine <=> Menaquinol + S-Adenosyl-L-homocysteine (R09736, EC 2.1.1.163). Catalysed by demethylmenaquinone methyltransferase / 2-methoxy-6-polyprenyl-1,4-benzoquinol methylase: AMD27_14525.
  Cob(II)yrinate a,c diamide => Adenosyl cobyrinate a,c diamide. 2 ATP + 2 Cob(II)yrinate a,c diamide + [Reduced NADPH---hemoprotein reductase] <=> 2 Triphosphate + 2 Adenosyl cobyrinate a,c diamide + [Oxidized NADPH---hemoprotein reductase] (R12184, EC 2.5.1.17). Catalysed by cob(I)alamin adenosyltransferase: AMD27_12855.
  Coproporphyrin III => Fe-coproporphyrin III. Fe-coproporphyrin III + 2 H+ <=> Coproporphyrin III + Fe2+ (R11329, EC 4.99.1.9). Catalysed by protoporphyrin/coproporphyrin ferrochelatase: AMD27_14370.
  D-Glucose 1-phosphate => UDP-glucose. UTP + D-Glucose 1-phosphate <=> Diphosphate + UDP-glucose (R00289, EC 2.7.7.9). Catalysed by UTP--glucose-1-phosphate uridylyltransferase: AMD27_00435.
  UDP-glucose => UDP-glucuronate. UDP-glucose + H2O + 2 NAD+ <=> UDP-glucuronate + 2 NADH + 2 H+ (R00286, EC 1.1.1.22). Catalysed by UDPglucose 6-dehydrogenase: AMD27_00440, AMD27_13015.
  L-Gulonate => L-Gulono-1,4-lactone. L-Gulono-1,4-lactone + H2O <=> L-Gulonate (R02933, EC 3.1.1.17). Catalysed by gluconolactonase: AMD27_07920.
  3-Aminopropanal => beta-Alanine. 3-Aminopropanal + NAD+ + H2O <=> beta-Alanine + NADH + H+ (R00904, EC 1.2.1.3). Catalysed by aldehyde dehydrogenase (NAD+): AMD27_06735.
  8-Amino-7-(carboxyamino)nonanoate => Dethiobiotin. 8-Amino-7-(carboxyamino)nonanoate + ATP <=> Dethiobiotin + ADP + Orthophosphate (R12934, EC 6.3.3.3). Catalysed by dethiobiotin synthetase: AMD27_12530.
  Chorismate => 4-Amino-4-deoxychorismate. Chorismate + L-Glutamine <=> 4-Amino-4-deoxychorismate + L-Glutamate (R01716, EC 2.6.1.85). Catalysed by para-aminobenzoate synthetase component I: AMD27_03350.
  4-Amino-4-deoxychorismate => 4-Aminobenzoate. 4-Amino-4-deoxychorismate <=> 4-Aminobenzoate + Pyruvate (R05553, EC 4.1.3.38). Catalysed by 4-amino-4-deoxychorismate lyase: AMD27_05825.
  Phylloquinone => Phylloquinol. Phylloquinone + NADH + H+ <=> Phylloquinol + NAD+ (R03816, EC 1.6.5.2). Catalysed by NAD(P)H dehydrogenase (quinone): AMD27_04540, AMD27_13840; NAD(P)H dehydrogenase (quinone): AMD27_06555.
  Heme => Heme O. Heme + H2O + trans,trans-Farnesyl diphosphate <=> Heme O + Diphosphate (R07411, EC 2.5.1.141). Catalysed by heme o synthase: AMD27_06620.
  GTP => 7,8-Dihydroneopterin 3'-triphosphate. GTP + H2O <=> 7,8-Dihydroneopterin 3'-triphosphate + Formate (R00424, EC 3.5.4.16). Catalysed by GTP cyclohydrolase IA: AMD27_11290.
  7,8-Dihydroneopterin 3'-triphosphate => 6-Pyruvoyltetrahydropterin. 7,8-Dihydroneopterin 3'-triphosphate <=> 6-Pyruvoyltetrahydropterin + Triphosphate (R04286, EC 4.2.3.12). Catalysed by 6-pyruvoyltetrahydropterin/6-carboxytetrahydropterin synthase: AMD27_09605.
  4-Methyl-5-(2-phosphooxyethyl)thiazole + 4-Amino-5-hydroxymethyl-2-methylpyrimidine diphosphate => Thiamin monophosphate. 4-Amino-5-hydroxymethyl-2-methylpyrimidine diphosphate + 4-Methyl-5-(2-phosphooxyethyl)thiazole <=> Diphosphate + Thiamin monophosphate (R03223, EC 2.5.1.3). Catalysed by thiamine-phosphate pyrophosphorylase: AMD27_05495.
  Menaquinone => Menaquinol. Menaquinone + H+ + NADH <=> Menaquinol + NAD+ (R02964, EC 1.6.5.2). Catalysed by NAD(P)H dehydrogenase (quinone): AMD27_04540, AMD27_13840; NAD(P)H dehydrogenase (quinone): AMD27_06555.
  NAD+ => NADP+. ATP + NAD+ <=> ADP + NADP+ (R00104, EC 2.7.1.23). Catalysed by NAD+ kinase: ppnK (AMD27_05250).
  Dihydrofolate <=> Folate. Dihydrofolate + NAD+ <=> Folate + NADH + H+ (R02235, EC 1.5.1.3). Catalysed by dihydrofolate reductase: AMD27_02260.
  Folate => Tetrahydrofolate. Tetrahydrofolate + 2 NAD+ <=> Folate + 2 NADH + 2 H+ (R00937, EC 1.5.1.3). Catalysed by dihydrofolate reductase: AMD27_02260.
  Tetrahydrofolate <=> THF-L-glutamate. ATP + Tetrahydrofolate + L-Glutamate <=> ADP + Orthophosphate + THF-L-glutamate (R00942, EC 6.3.2.17). Catalysed by dihydrofolate synthase / folylpolyglutamate synthase: AMD27_03180.
  Folate => Tetrahydrofolate. Tetrahydrofolate + 2 NADP+ <=> Folate + 2 NADPH + 2 H+ (R00940, EC 1.5.1.3). Catalysed by dihydrofolate reductase: AMD27_02260.
  Dihydrofolate <=> Folate. Dihydrofolate + NADP+ <=> Folate + NADPH + H+ (R02236, EC 1.5.1.3). Catalysed by dihydrofolate reductase: AMD27_02260.
  UDP-glucuronate <=> UDP-D-galacturonate (R01385, EC 5.1.3.6). Catalysed by UDP-glucuronate 4-epimerase: AMD27_13020.
  Thiamine => 5-(2-Hydroxyethyl)-4-methylthiazole + 4-Amino-5-hydroxymethyl-2-methylpyrimidine. Thiamine + H2O <=> 4-Amino-5-hydroxymethyl-2-methylpyrimidine + 5-(2-Hydroxyethyl)-4-methylthiazole + H+ (R02133, EC 3.5.99.2). Catalysed by thiaminase (transcriptional activator TenA): AMD27_14955.
  4-Amino-5-hydroxymethyl-2-methylpyrimidine => 4-Amino-2-methyl-5-(phosphooxymethyl)pyrimidine. ATP + 4-Amino-5-hydroxymethyl-2-methylpyrimidine <=> ADP + 4-Amino-2-methyl-5-(phosphooxymethyl)pyrimidine (R03471, EC 2.7.1.49). Catalysed by hydroxymethylpyrimidine/phosphomethylpyrimidine kinase: AMD27_03465.
  5-(2-Hydroxyethyl)-4-methylthiazole => 4-Methyl-5-(2-phosphooxyethyl)thiazole. ATP + 5-(2-Hydroxyethyl)-4-methylthiazole <=> ADP + 4-Methyl-5-(2-phosphooxyethyl)thiazole (R04448, EC 2.7.1.50). Catalysed by hydroxyethylthiazole kinase: AMD27_09240.
  Enzyme N6-(dihydrolipoyl)lysine <=> Enzyme N6-(lipoyl)lysine. Enzyme N6-(dihydrolipoyl)lysine + NAD+ <=> Enzyme N6-(lipoyl)lysine + NADH + H+ (R07618, EC 1.8.1.4). Catalysed by dihydrolipoyl dehydrogenase: AMD27_04670, AMD27_13710.
  L-Methionine => S-Adenosyl-L-methionine. Orthophosphate + Diphosphate + S-Adenosyl-L-methionine <=> ATP + L-Methionine + H2O (R00177, EC 2.5.1.6). Catalysed by S-adenosylmethionine synthetase: AMD27_09360.
  Nicotinamide => Nicotinate. Nicotinamide + H2O <=> Nicotinate + Ammonia (R01268, EC 3.5.1.19). Catalysed by nicotinamidase/pyrazinamidase: AMD27_15740.
  Nicotinate => Nicotinate D-ribonucleotide. Nicotinate D-ribonucleotide + Diphosphate + ADP + Orthophosphate <=> Nicotinate + 5-Phospho-alpha-D-ribose 1-diphosphate + ATP + H2O + H+ (R01724, EC 6.3.4.21). Catalysed by nicotinate phosphoribosyltransferase: AMD27_15565.
  Cob(I)alamin => Cobamide coenzyme. ATP + Cob(I)alamin <=> Triphosphate + Cobamide coenzyme (R01492, EC 2.5.1.17). Catalysed by cob(I)alamin adenosyltransferase: AMD27_12855.
  L-Cysteine => [Enzyme]-S-sulfanylcysteine. [Enzyme]-cysteine + L-Cysteine <=> [Enzyme]-S-sulfanylcysteine + L-Alanine (R07460, EC 2.8.1.7). Catalysed by cysteine desulfurase: AMD27_08745.
  7,8-Dihydrobiopterin => Tetrahydrobiopterin. Tetrahydrobiopterin + NADP+ <=> 7,8-Dihydrobiopterin + NADPH + H+ (R11765, EC 1.5.1.3). Catalysed by dihydrofolate reductase: AMD27_02260.
  THF-polyglutamate <=> THF-polyglutamate. ATP + THF-polyglutamate(n) + L-Glutamate <=> ADP + Orthophosphate + THF-polyglutamate(n+1) (R04241, EC 6.3.2.17). Catalysed by dihydrofolate synthase / folylpolyglutamate synthase: AMD27_03180.

[Modules complete in this genome]
  Tetrahydrofolate biosynthesis, GTP => THF (M00126)
  Adenine ribonucleotide biosynthesis, IMP => ADP,ATP (M00049)
  Pyrimidine ribonucleotide biosynthesis, UMP => UDP/UTP,CDP/CTP (M00052)
  Glutathione biosynthesis, glutamate => glutathione (M00118)
  Pantothenate biosynthesis, valine/L-aspartate => pantothenate (M00119)
  Coenzyme A biosynthesis, pantothenate => CoA (M00120)
  Heme biosynthesis, plants and bacteria, glutamate => heme (M00121)
  Biotin biosynthesis, pimeloyl-ACP/CoA => biotin (M00123)
  Pimeloyl-ACP biosynthesis, BioC-BioH pathway, malonyl-ACP => pimeloyl-ACP (M00572)
  Siroheme biosynthesis, glutamyl-tRNA => siroheme (M00846)
  Lipoic acid biosynthesis, plants and bacteria, octanoyl-ACP => dihydrolipoyl-E2/H (M00881)
